One subsystem of Shewanella_sp._MR-4_SEED_model (yw595/SEED), a genome-scale metabolic model of Shewanella sp.: 4 reactions and 4 genes.

1. N-Formimino-L-glutamate formiminohydrolase, EC 3.5.3.8
   L-Glutamate + Formamide -> H2O + N-Formimino-L-glutamate  (cytosol)
   Genes: peg.3358

2. 4-imidazolone-5-propanoate amidohydrolase, EC 3.5.2.7
   H2O + 4-Imidazolone-5-propanoate -> N-Formimino-L-glutamate  (cytosol)
   Genes: peg.97

3. 4,5-Dihydro-4-oxo-5-imidazolepropanoate hydro-lyase, EC 4.2.1.49
   4-Imidazolone-5-propanoate <-> H2O + Urocanate  (cytosol)
   Genes: peg.99

4. L-Histidine ammonia-lyase, EC 4.3.1.3
   L-Histidine -> NH3 + Urocanate  (cytosol)
   Genes: peg.100

Subsystem: Histidine Degradation